2702.437 (emmamglass/bacterialvaginosis_interactions): Glycerolipid metabolism
Organism: Gardnerella vaginalis
4 reactions and 6 genes.
The model file names no subsystems; reactions are grouped by the subsystem or pathway that their identifiers have in BiGG, VMH, KEGG or MetaCyc, so a group may be only a fragment of its pathway.
Gene identifiers with a prefix, such as goq:ACH46_11765, appear to be sequence matches in KEGG and can belong to other species.

1. Sn-Glycerol-3-Phosphate Phosphohydrolase (rxn00610_c), EC 3.1.3.21
   Glycerol-3-phosphate + H2O => Glycerol + Phosphate  (cytosol)
   Genes: goq:ACH46_11765 or gvh:HMPREF9231_0959

2. Phosphatidylglycerol:Membrane-Derived-Oligosaccharide-D-Glucose Glycerophosphotransferase (rxn06850_c), EC 2.7.8.20
   Phosphatidylglycerol + Diglucosyl-diacylglycerol <=> Glycerophosphoglycoglycerolipid + 1,2-Diacyl-sn-glycerol  (cytosol)
   Genes: ctet:BN906_02139

3. UDPglucose:1,2-diacylglycerol 3-D-glucosyltransferase (rxn06219_c), EC 2.4.1.157, 2.4.1.336
   UDP-glucose + 1,2-Diacyl-sn-glycerol <=> Glcbeta1->3acyl2Gro + UDP  (cytosol)
   Genes: gvg:HMPREF0421_20434

4. ATP:1,2-diacylglycerol 3-phosphotransferase (rxn06139_c), EC 2.7.1.107
   ATP + 1,2-Diacyl-sn-glycerol <=> ADP + H+ + 1,2-diacyl-sn-glycerol 3-phosphate  (cytosol)
   Genes: bdn:BBDE_0462 or apr:Apre_0330